A KEGG organism pathway
Organism: Saccharolobus islandicus HVE10/4 (Prokaryotes > Archaea > Thermoproteota > Saccharolobus)
Genes are placed on KEGG's reference pathway by orthology. The organism may not use every step.

Reaction sequence 1 (genes listed for only part of it)
(1) Palmitoyl-CoA => trans-Hexadec-2-enoyl-CoA. Palmitoyl-CoA + FAD <=> trans-Hexadec-2-enoyl-CoA + FADH2 (R01279, EC 1.3.8.7). Catalysed by acyl-CoA dehydrogenase: SiH_2165.
(2) trans-Hexadec-2-enoyl-CoA <=> (S)-3-Hydroxyhexadecanoyl-CoA. (S)-3-Hydroxyhexadecanoyl-CoA <=> trans-Hexadec-2-enoyl-CoA + H2O (R04738, EC 4.2.1.17). Catalysed by enoyl-CoA hydratase: SiH_2641.
(3) (S)-3-Hydroxyhexadecanoyl-CoA <=> 3-Oxopalmitoyl-CoA. Reaction R04737. No gene is listed for this step.
(4) 3-Oxopalmitoyl-CoA <=> Tetradecanoyl-CoA + Acetyl-CoA. Tetradecanoyl-CoA + Acetyl-CoA <=> CoA + 3-Oxopalmitoyl-CoA (R03991, EC 2.3.1.16). Catalysed by acetyl-CoA acyltransferase: SiH_0294.
(5) Tetradecanoyl-CoA => trans-Tetradec-2-enoyl-CoA. Tetradecanoyl-CoA + FAD <=> trans-Tetradec-2-enoyl-CoA + FADH2 (R03990, EC 1.3.8.7). Catalysed by acyl-CoA dehydrogenase: SiH_2165.
(6) trans-Tetradec-2-enoyl-CoA <=> (S)-3-Hydroxytetradecanoyl-CoA. (S)-3-Hydroxytetradecanoyl-CoA <=> trans-Tetradec-2-enoyl-CoA + H2O (R04740, EC 4.2.1.17). Catalysed by enoyl-CoA hydratase: SiH_2641.
(7) (S)-3-Hydroxytetradecanoyl-CoA <=> 3-Oxotetradecanoyl-CoA. Reaction R04739. No gene is listed for this step.
(8) 3-Oxotetradecanoyl-CoA <=> Lauroyl-CoA + Acetyl-CoA. Lauroyl-CoA + Acetyl-CoA <=> CoA + 3-Oxotetradecanoyl-CoA (R03858, EC 2.3.1.16). Catalysed by acetyl-CoA acyltransferase: SiH_0294.
(9) Lauroyl-CoA => 2-trans-Dodecenoyl-CoA. Lauroyl-CoA + FAD <=> 2-trans-Dodecenoyl-CoA + FADH2 (R03857, EC 1.3.8.7). Catalysed by acyl-CoA dehydrogenase: SiH_2165.
(10) 2-trans-Dodecenoyl-CoA <=> (S)-3-Hydroxydodecanoyl-CoA. (S)-3-Hydroxydodecanoyl-CoA <=> 2-trans-Dodecenoyl-CoA + H2O (R04170, EC 4.2.1.17). Catalysed by enoyl-CoA hydratase: SiH_2641.
(11) (S)-3-Hydroxydodecanoyl-CoA <=> 3-Oxododecanoyl-CoA. Reaction R04741. No gene is listed for this step.
(12) 3-Oxododecanoyl-CoA <=> Decanoyl-CoA + Acetyl-CoA. Decanoyl-CoA + Acetyl-CoA <=> CoA + 3-Oxododecanoyl-CoA (R04742, EC 2.3.1.16). Catalysed by acetyl-CoA acyltransferase: SiH_0294.
(13) Decanoyl-CoA => trans-Dec-2-enoyl-CoA. Decanoyl-CoA + FAD <=> trans-Dec-2-enoyl-CoA + FADH2 (R04754, EC 1.3.8.7). Catalysed by acyl-CoA dehydrogenase: SiH_2165.
(14) trans-Dec-2-enoyl-CoA <=> (S)-Hydroxydecanoyl-CoA. (S)-Hydroxydecanoyl-CoA <=> trans-Dec-2-enoyl-CoA + H2O (R04744, EC 4.2.1.17). Catalysed by enoyl-CoA hydratase: SiH_2641.
(15) (S)-Hydroxydecanoyl-CoA <=> 3-Oxodecanoyl-CoA. Reaction R04743. No gene is listed for this step.
(16) 3-Oxodecanoyl-CoA <=> Octanoyl-CoA + Acetyl-CoA. Octanoyl-CoA + Acetyl-CoA <=> CoA + 3-Oxodecanoyl-CoA (R03778, EC 2.3.1.16). Catalysed by acetyl-CoA acyltransferase: SiH_0294.
(17) Octanoyl-CoA => trans-Oct-2-enoyl-CoA. Octanoyl-CoA + FAD <=> trans-Oct-2-enoyl-CoA + FADH2 (R03777, EC 1.3.8.7). Catalysed by acyl-CoA dehydrogenase: SiH_2165.
(18) trans-Oct-2-enoyl-CoA <=> (S)-3-Hydroxyoctanoyl-CoA. (S)-3-Hydroxyoctanoyl-CoA <=> trans-Oct-2-enoyl-CoA + H2O (R04746, EC 4.2.1.17). Catalysed by enoyl-CoA hydratase: SiH_2641.
(19) (S)-3-Hydroxyoctanoyl-CoA <=> 3-Oxooctanoyl-CoA. Reaction R04745. No gene is listed for this step.
(20) 3-Oxooctanoyl-CoA <=> Hexanoyl-CoA + Acetyl-CoA. Hexanoyl-CoA + Acetyl-CoA <=> CoA + 3-Oxooctanoyl-CoA (R04747, EC 2.3.1.16). Catalysed by acetyl-CoA acyltransferase: SiH_0294.
(21) Hexanoyl-CoA => trans-Hex-2-enoyl-CoA. Hexanoyl-CoA + FAD <=> trans-Hex-2-enoyl-CoA + FADH2 (R04751, EC 1.3.8.7). Catalysed by acyl-CoA dehydrogenase: SiH_2165.
(22) trans-Hex-2-enoyl-CoA <=> (S)-Hydroxyhexanoyl-CoA. (S)-Hydroxyhexanoyl-CoA <=> trans-Hex-2-enoyl-CoA + H2O (R04749, EC 4.2.1.17). Catalysed by enoyl-CoA hydratase: SiH_2641.
(23) (S)-Hydroxyhexanoyl-CoA <=> 3-Oxohexanoyl-CoA. Reaction R04748. No gene is listed for this step.
(24) 3-Oxohexanoyl-CoA <=> Butanoyl-CoA + Acetyl-CoA. Acetyl-CoA + Butanoyl-CoA <=> CoA + 3-Oxohexanoyl-CoA (R01177, EC 2.3.1.16, 2.3.1.9). Catalysed by acetyl-CoA C-acetyltransferase: SiH_0179, SiH_0621, SiH_0622, SiH_2378, SiH_2640, SiH_1553, SiH_2561; acetyl-CoA acyltransferase: SiH_0294.
(25) Butanoyl-CoA => Crotonoyl-CoA. Butanoyl-CoA + FAD <=> FADH2 + Crotonoyl-CoA (R01175, EC 1.3.8.7). Catalysed by acyl-CoA dehydrogenase: SiH_2165.
(26) Crotonoyl-CoA <=> (S)-3-Hydroxybutanoyl-CoA. (S)-3-Hydroxybutanoyl-CoA <=> Crotonoyl-CoA + H2O (R03026, EC 4.2.1.17). Catalysed by enoyl-CoA hydratase: SiH_2641.
(27) (S)-3-Hydroxybutanoyl-CoA <=> Acetoacetyl-CoA. Reaction R01975. No gene is listed for this step.
(28) Acetoacetyl-CoA <=> Acetyl-CoA. 2 Acetyl-CoA <=> CoA + Acetoacetyl-CoA (R00238, EC 2.3.1.16, 2.3.1.9). Catalysed by acetyl-CoA C-acetyltransferase: SiH_0179, SiH_0621, SiH_0622, SiH_2378, SiH_2640, SiH_1553, SiH_2561; acetyl-CoA acyltransferase: SiH_0294.

Further reactions
- Hexadecanoic acid <=> Palmitoyl-CoA. ATP + Hexadecanoic acid + CoA <=> AMP + Palmitoyl-CoA + Diphosphate (R01280, EC 6.2.1.3). Catalysed by long-chain-fatty-acid---CoA ligase: SiH_2238, SiH_1710.
- Primary alcohol <=> Aldehyde. Primary alcohol + NAD+ <=> Aldehyde + NADH + H+ (R00623, EC 1.1.1.1). Catalysed by alcohol dehydrogenase, propanol-preferring: SiH_0730, SiH_0994, SiH_0298.
- Oxidized rubredoxin => Reduced rubredoxin. 2 Reduced rubredoxin + NAD+ + H+ <=> 2 Oxidized rubredoxin + NADH (R02000, EC 1.18.1.3). Catalysed by 3-phenylpropionate/trans-cinnamate dioxygenase ferredoxin reductase component: SiH_0424, SiH_0336.

This pathway is Fatty acid degradation - Saccharolobus islandicus HVE10/4.
KEGG pathway sih00071
Class: Metabolism > Lipid metabolism

Modules complete in this genome
- beta-Oxidation, acyl-CoA synthesis (M00086)
